Pathway: Cytoskeleton in muscle cells - Trichoderma reesei QM6a
KEGG pathway tre04820
Organism: Trichoderma reesei QM6a (Eukaryotes > Fungi > Ascomycetes > Sordariomycetes)
Derived from the reference map by orthology, which does not show that the pathway is active here.
Class: Cellular Processes > Cell motility

[Genes]
- TRIREDRAFT_106928: hypothetical protein [K01539; EC 7.2.2.13]
- TRIREDRAFT_122743: hypothetical protein [K10364]
- TRIREDRAFT_78961: hypothetical protein [K10365]
- eno1 (TRIREDRAFT_120568): phosphopyruvate hydratase [K01689; EC 4.2.1.11]
- amp4 (TRIREDRAFT_35522): AMP deaminase [K01490; EC 3.5.4.6]
- TRIREDRAFT_67484: hypothetical protein [K01490; EC 3.5.4.6]
